ViNE_precursor (diCenzo-GC/ViNE_Reconstruction): Reactions with no subsystem (part 1 of 50)
Organism: an organism or community that the file does not name
8748 reactions and 7012 genes.

- Leave_WATER [G] ⇌ Leave_WATER [C]. TGC WATER, no gene assigned.
- Leave_WATER + Leave_Charged-CYS-tRNAs → Leave_PROTON + Leave_CYS-tRNAs in the C. CYSCons tx, no gene assigned.
- 2 Leave_PROTON [H] + Leave_10-FORMYL-THF [H] ⇌ 2 Leave_PROTON [C] + Leave_10-FORMYL-THF [C]. THC 10-FORMYL-THF, no gene assigned.
- 2 Leave_PROTON [H] + Leave_5-METHYL-THF [H] ⇌ 2 Leave_PROTON [C] + Leave_5-METHYL-THF [C]. THC 5-METHYL-THF, no gene assigned.
- Leave_PROTON [H] + Leave_ACET [H] ⇌ Leave_PROTON [C] + Leave_ACET [C]. THC ACET, no gene assigned.
- 2 Leave_PROTON [H] + Leave_AMP [H] ⇌ 2 Leave_PROTON [C] + Leave_AMP [C]. THC AMP, no gene assigned.
- Leave_AMP [C] + 2 Leave_PROTON [M] + Leave_ATP [M] ⇌ Leave_ATP [C] + 2 Leave_PROTON [C] + Leave_AMP [M]. TMC ATP AMP, no gene assigned.
- 0.25 Leave_ATP [C] → 0.25 Leave_Pi [C] + 0.25 Leave_PROTON [C] + 0.25 Leave_ADP [C] + Leave_Starch [H]. TEH Starch, no gene assigned. Closed in the default model.
- 2 Leave_PROTON [H] + Leave_ADP [H] + Leave_NAD [C] ⇌ 2 Leave_PROTON [C] + Leave_ADP [C] + Leave_NAD [H]. THC NAD, no gene assigned.
- Leave_ADP [C] + Leave_PROTON [M] + Leave_ATP [M] ⇌ Leave_ATP [C] + Leave_PROTON [C] + Leave_ADP [M]. TMC ATP ADP, no gene assigned.
- Leave_ATP + Leave_GDP ⇌ Leave_ADP + Leave_GTP in the M. GDPKIN-RXN, encoded by Leave_MtrunA17Chr7g0269591 or Leave_MtrunA17Chr8g0344421 or Leave_MtrunA17Chr4g0057901 or Leave_MtrunA17Chr8g0388131.
- Leave_SUC + Leave_CO-A + Leave_GTP ⇌ Leave_Pi + Leave_SUC-COA + Leave_GDP in the M. succinate—CoA ligase (GDP-forming), encoded by Leave_MtrunA17Chr6g0481761.
- Leave_Pi [C] + Leave_MAL [M] ⇌ Leave_MAL [C] + Leave_Pi [M]. TMC MAL Pi, no gene assigned.
- Leave_2-KETOGLUTARATE [H] + Leave_MAL [C] ⇌ Leave_2-KETOGLUTARATE [C] + Leave_MAL [H]. THC 2KG MAL, no gene assigned.
- Leave_PROTON [C] + Leave_CIT [C] + Leave_2-KETOGLUTARATE [M] ⇌ Leave_2-KETOGLUTARATE [C] + Leave_PROTON [M] + Leave_CIT [M]. TMC 2KG CIT, no gene assigned.
- Leave_MAL [C] + Leave_2-KETOGLUTARATE [M] ⇌ Leave_2-KETOGLUTARATE [C] + Leave_MAL [M]. TMC 2KG MAL, no gene assigned.
- Leave_SUC [C] + Leave_2-KETOGLUTARATE [M] ⇌ Leave_2-KETOGLUTARATE [C] + Leave_SUC [M]. TMC 2KG SUC, no gene assigned.
- 2 Leave_PROTON [compartment X] + Leave_2-KETOGLUTARATE [compartment X] ⇌ 2 Leave_PROTON [C] + Leave_2-KETOGLUTARATE [C]. TXC 2-KETOGLUTARATE, no gene assigned.
- Leave_PROTON [C] + Leave_ARG [H] ⇌ Leave_PROTON [H] + Leave_ARG [C]. THC ARG, no gene assigned.
- 0.25 Leave_ATP + Leave_ARG + 0.25 Root_ATP → 0.25 Leave_Pi + 0.25 Leave_PROTON + 0.25 Leave_ADP + 0.25 Root_Pi + 0.25 Root_PROTON + 0.25 Root_ADP + Root_ARG in the C. TSR_ARG, no gene assigned.
- Leave_ATP + Leave_DGDP ⇌ Leave_ADP + Leave_DGTP in the C. DGDPKIN-RXN, encoded by Leave_MtrunA17Chr8g0344421 or Leave_MtrunA17Chr4g0057901 or Leave_MtrunA17Chr8g0335791.
- Leave_ATP + Leave_GDP ⇌ Leave_ADP + Leave_GTP in the C. GDPKIN-RXN, encoded by Leave_MtrunA17Chr7g0269591 or Leave_MtrunA17Chr8g0344421 or Leave_MtrunA17Chr4g0057901 or Leave_MtrunA17Chr8g0335791.
- Leave_ATP + Leave_GUANOSINE ⇌ Leave_PROTON + Leave_ADP + Leave_GMP in the C. GUANOSINEKIN-RXN, no gene assigned.
- Leave_ATP + Leave_GMP ⇌ Leave_ADP + Leave_GDP in the C. guanylate kinase, encoded by Leave_MtrunA17Chr7g0257781 or Leave_MtrunA17Chr2g0287261.
- Leave_ATP + Leave_SPHINGOSINE ⇌ Leave_PROTON + Leave_ADP + Leave_CPD3DJ-11366 in the C. RXN3DJ-11417, encoded by Leave_MtrunA17Chr2g0281181.
- Leave_ATP + Leave_URIDINE ⇌ Leave_PROTON + Leave_ADP + Leave_UMP in the C. uridine kinase, encoded by Leave_MtrunA17Chr4g0043981 or Leave_MtrunA17Chr8g0368541 or Leave_MtrunA17Chr4g0037431 or Leave_MtrunA17Chr5g0421481 or Leave_MtrunA17Chr7g0225691 or Leave_MtrunA17Chr4g0061971.
- 4 Leave_PROTON [H] + Leave_ATP [H] ⇌ Leave_ATP [C] + 4 Leave_PROTON [C]. THC ATP, no gene assigned.
- 0.25 Leave_ATP + Leave_ASCORBATE → 0.25 Leave_Pi + 0.25 Leave_PROTON + 0.25 Leave_ADP in the C. TCE ASCORBATE, no gene assigned.
- Leave_PROTON [C] + Leave_DIHYDROXY-ACETONE-PHOSPHATE [H] + Leave_G3P [C] ⇌ Leave_PROTON [H] + Leave_DIHYDROXY-ACETONE-PHOSPHATE [C] + Leave_G3P [H]. THC DHAP 3PGA, no gene assigned.
- Leave_Pi [C] + Leave_DIHYDROXY-ACETONE-PHOSPHATE [H] ⇌ Leave_Pi [H] + Leave_DIHYDROXY-ACETONE-PHOSPHATE [C]. THC DHAP Pi, no gene assigned.
- Leave_Pi [C] + Leave_DEOXYXYLULOSE-5P [H] ⇌ Leave_Pi [H] + Leave_DEOXYXYLULOSE-5P [C]. THC DEOXX5P Pi, no gene assigned.
- Leave_Pi [C] + Leave_GAP [H] ⇌ Leave_Pi [H] + Leave_GAP [C]. THC GAP Pi, no gene assigned.
- Leave_PROTON [C] + Leave_G3P [C] + Leave_GAP [H] ⇌ Leave_PROTON [H] + Leave_G3P [H] + Leave_GAP [C]. THC GAP 3PGA, no gene assigned.
- 2 Leave_PROTON [H] + Leave_HEME_O [H] → 2 Leave_PROTON [C]. THE HEME O, no gene assigned.
- Leave_PROTON [H] + Leave_FORMATE [H] ⇌ Leave_PROTON [C] + Leave_FORMATE [C]. THC FORMATE, no gene assigned.
- Leave_PROTON [M] + Leave_FORMATE [M] ⇌ Leave_PROTON [C] + Leave_FORMATE [C]. TMC FORMATE, no gene assigned.
- 2 Leave_PROTON [H] + Leave_FUM [H] ⇌ 2 Leave_PROTON [C] + Leave_FUM [C]. THC FUM, no gene assigned.
- Leave_FUM [C] + Leave_SUC [M] ⇌ Leave_SUC [C] + Leave_FUM [M]. TMC SUC FUM, no gene assigned.
- Leave_SUC + Leave_Oxidized-flavodoxins ⇌ Leave_FUM + Leave_Reduced-flavodoxins in the M. succinate dehydrogenase, encoded by Leave_MtrunA17Chr7g0230101 or Leave_MtrunA17Chr1g0198061 or Leave_MtrunA17Chr5g0403941.
- Leave_CPD-330 + Leave_Oxidized-flavodoxins ⇌ Leave_PROTON + Leave_ASCORBATE + Leave_Reduced-flavodoxins in the M. L-galactono-1,4-lactone dehydrogenase, encoded by Leave_MtrunA17Chr1g0171721.
- Leave_PROTON [M] + Leave_ASCORBATE [M] + Leave_CPD-330 [C] ⇌ Leave_PROTON [C] + Leave_ASCORBATE [C] + Leave_CPD-330 [M]. TMC ASCORBATE CPD-330, no gene assigned.
- Leave_OXYGEN-MOLECULE + 4 Leave_ASCORBATE → 2 Leave_WATER + 4 Leave_CPD-318 in the C. L-ascorbate oxidase, encoded by Leave_MtrunA17Chr3g0118931 or Leave_MtrunA17Chr4g0024641 or Leave_MtrunA17Chr3g0143671 or Leave_MtrunA17Chr3g0118331 or Leave_MtrunA17Chr2R0008920 or Leave_MtrunA17Chr3g0118321.
- Leave_WATER + Leave_UDP-L-ARABINOSE → Leave_PROTON + Leave_UDP in the C. TCE L-ARABINOSE, no gene assigned.
- 2 Leave_PROTON [C] + Leave_FE+2 [H] ⇌ 2 Leave_PROTON [H] + Leave_FE+2 [C]. THC Fe2+, no gene assigned.
- Leave_PROTON [C] + Leave_MAL [C] + Leave_GLT [H] ⇌ Leave_PROTON [H] + Leave_MAL [H] + Leave_GLT [C]. THC GLT MAL, no gene assigned.
- Leave_PROTON [compartment X] + Leave_GLT [compartment X] ⇌ Leave_PROTON [C] + Leave_GLT [C]. TXC GLT, no gene assigned.
- 2.7192 Leave_ATP [C] + 762.485 Leave_Starch [H] + 1433.51 Leave_WATER [C] + 24.4813 Leave_Charged-CYS-tRNAs [C] + 9.3323 Leave_CIT [C] + 116.62 Leave_UDP-L-ARABINOSE [C] + 46.0233 Leave_LINOLENIC_ACID [C] + 21.2268 Leave_MYO-INOSITOL [C] + 10.5026 Leave_SUC [C] + 0.56266 Leave_CPD1F-114 [H] + 810.642 Leave_WATER [G] + 16.5715 Leave_MAL [C] + 86.5406 Leave_GLT [C] + 2.7192 Leave_GTP [C] + 3.301 Leave_L-ASPARTATE [C] + 67.1836 Leave_LINOLEIC_ACID [C] + 19.2396 Leave_OLEATE-CPD [C] + 22.9506 Leave_PALMITATE [C] + 11.0042 Leave_STEARIC_ACID [C] + 80.9698 Leave_SUCROSE [C] + 2.7192 Leave_CTP [C] + 9.3696 Leave_SER [C] + 107.686 Leave_Charged-ALA-tRNAs [C] + 45.38 Leave_GLC [C] + 27.4729 Leave_Charged-ARG-tRNAs [C] + 53.4825 Leave_ASN [C] + 60.5834 Leave_Charged-ASN-tRNAs [C] + 60.5939 Leave_Charged-ASP-tRNAs [C] + 2.7192 Leave_UTP [C] + 4.1549 Leave_DCTP [C] + 4.1549 Leave_DGTP [C] + 6.779 Leave_TTP [C] + 56.1996 Leave_BETA-D-FRUCTOSE [C] + 53.1344 Leave_Charged-GLT-tRNAs [C] + 53.1257 Leave_Charged-GLN-tRNAs [C] + 12.9874 Leave_GLY [C] + 134.504 Leave_Charged-GLY-tRNAs [C] + 26.5534 Leave_Charged-HIS-tRNAs [C] + 2.7036 Leave_ILE [C] + 4.3051 Leave_Charged-ILE-tRNAs [C] + 42.8193 Leave_Charged-LEU-tRNAs [C] + 59.2895 Leave_Charged-LYS-tRNAs [C] + 19.8784 Leave_Charged-MET-tRNAs [C] + 7.7676 Leave_PHE [C] + 46.6992 Leave_Charged-PHE-tRNAs [C] + 2.9149 Leave_PRO [C] + 32.3068 Leave_Charged-PRO-tRNAs [C] + 24.9679 Leave_COUMARYL-ALCOHOL [C] + 34.2782 Leave_SINAPYL-ALCOHOL [C] + 264.322 Leave_CONIFERYL-ALCOHOL [C] + 20.4684 Leave_CPD-8046 [C] + 57.3386 Leave_GDP-L-GALACTOSE [C] + 16.7546 Leave_UDP-L-RHAMNOSE [C] + 6.779 Leave_DATP [C] + 5.7883 Leave_5-OXOPROLINE [C] + 56.6081 Leave_Charged-SER-tRNAs [C] + 4.6257 Leave_THR [C] + 60.7384 Leave_Charged-THR-tRNAs [C] + 39.8717 Leave_Charged-TRP-tRNAs [C] + 47.3065 Leave_Charged-TYR-tRNAs [C] + 215.597 Leave_UDP-D-GALACTURONATE [C] + 9.3299 Leave_VAL [C] + 36.4951 Leave_Charged-VAL-tRNAs [C] + 22.2782 Leave_GUANOSINE_DIPHOSPHATE_FUCOSE [G] + 1113.18 Leave_CELLULOSE [G] + 184.77 Leave_GDP-MANNOSE [G] + 603.594 Leave_UDP-D-XYLOSE [G] + 1.7832 Leave_CHLOROPHYLL-B [H] + 3.2246 Leave_CHLOROPHYLL-A [H] → 781.278 Leave_PROTON [C] + 24.4813 Leave_CYS-tRNAs [C] + 348.971 Leave_UDP [C] + 32.7445 Leave_PPI [C] + 57.3386 Leave_GDP [C] + 107.686 Leave_ALA-tRNAs [C] + 27.4729 Leave_ARG-tRNAs [C] + 60.5834 Leave_ASN-tRNAs [C] + 60.5939 Leave_ASP-tRNAs [C] + 53.1344 Leave_GLT-tRNAs [C] + 53.1257 Leave_GLN-tRNAs [C] + 134.504 Leave_GLY-tRNAs [C] + 26.5534 Leave_HIS-tRNAs [C] + 4.3051 Leave_ILE-tRNAs [C] + 42.8193 Leave_LEU-tRNAs [C] + 59.2895 Leave_LYS-tRNAs [C] + 19.8784 Leave_MET-tRNAs [C] + 46.6992 Leave_PHE-tRNAs [C] + 32.3068 Leave_PRO-tRNAs [C] + 56.6081 Leave_SER-tRNAs [C] + 60.7384 Leave_THR-tRNAs [C] + 39.8717 Leave_TRP-tRNAs [C] + 47.3065 Leave_TYR-tRNAs [C] + 36.4951 Leave_VAL-tRNAs [C] + 810.642 Leave_PROTON [G] + 603.594 Leave_UDP [G] + 207.048 Leave_GDP [G] + 1.0092 BiomassShoot [cytosol]. BiomassShoot, no gene assigned.
- 0.66667 BiomassShoot + 0.33333 BiomassRoot → BiomassPlant in the cytosol. PlantBiomass, no gene assigned.
- 0.02 BiomassNodule + 0.98 BiomassPlant → BiomassTotal in the cytosol. Biomass, no gene assigned.
- Leave_WATER + Leave_DGDP + Leave_Ox-Thioredoxin ⇌ Leave_GDP + Leave_Red-Thioredoxin in the C. GDPREDUCT-RXN, encoded by Leave_MtrunA17Chr8g0383621 or Leave_MtrunA17Chr1g0171221 or Leave_MtrunA17Chr8R0245280 or Leave_MtrunA17Chr8g0383631 or Leave_MtrunA17Chr8g0362581 or Leave_MtrunA17Chr3g0079701 or Leave_MtrunA17Chr7g0225401 or Leave_MtrunA17Chr4g0065771.
- 0.25 Leave_ATP [C] + Leave_GDP [G] → 0.25 Leave_Pi [C] + 0.25 Leave_PROTON [C] + 0.25 Leave_ADP [C] + Leave_GDP [C]. TCG GDP_2, no gene assigned.
- Leave_PROTON [H] + Leave_GLYOX [H] ⇌ Leave_PROTON [C] + Leave_GLYOX [C]. THC GLYOX, no gene assigned.
- Leave_PROTON [compartment X] + Leave_GLYOX [compartment X] ⇌ Leave_PROTON [C] + Leave_GLYOX [C]. TXC GLYOX, no gene assigned.
- Leave_NAD + Leave_GLYCOLLATE ⇌ Leave_PROTON + Leave_GLYOX + Leave_NADH in the C. glyoxylate reductase, encoded by Leave_MtrunA17Chr2g0331641 or Leave_MtrunA17Chr4g0004711 or Leave_MtrunA17Chr4g0004721 or Leave_MtrunA17Chr7g0246361 or Leave_MtrunA17Chr4g0004681.
- Leave_GLYCOLLATE + Leave_NADP ⇌ Leave_PROTON + Leave_GLYOX + Leave_NADPH in the C. glyoxylate reductase (NADP+), encoded by Leave_MtrunA17Chr4g0004721 or Leave_MtrunA17Chr8g0351111 or Leave_MtrunA17Chr7g0246361 or Leave_MtrunA17Chr2g0331641 or Leave_MtrunA17Chr4g0004681 or Leave_MtrunA17Chr8g0351141.
- Leave_NADP + Leave_L-IDONATE ⇌ Leave_PROTON + Leave_NADPH + Leave_5-DEHYDROGLUCONATE in the C. L-idonate 5-dehydrogenase, encoded by Leave_MtrunA17Chr6g0474141.
- Leave_NAD + Leave_L-IDONATE ⇌ Leave_PROTON + Leave_5-DEHYDROGLUCONATE + Leave_NADH in the C. RXN-12107, no gene assigned.
- Leave_NAD + Leave_GLC ⇌ Leave_PROTON + Leave_NADH + Leave_GLC-D-LACTONE in the C. glucose 1-dehydrogenase, encoded by Leave_MtrunA17Chr1g0191751.
- Leave_NADP + Leave_GLC ⇌ Leave_PROTON + Leave_NADPH + Leave_GLC-D-LACTONE in the C. glucose 1-dehydrogenase, encoded by Leave_MtrunA17Chr1g0191751.
- Leave_PROTON + Leave_NADPH + Leave_Oxidized-flavodoxins ⇌ Leave_NADP + Leave_Reduced-flavodoxins in the C. NADPH dehydrogenase (quinone), encoded by Leave_MtrunA17Chr8g0387591 or Leave_MtrunA17Chr2g0291481 or Leave_MtrunA17Chr4g0061441 or Leave_MtrunA17Chr2g0301511 or Leave_MtrunA17Chr3g0130441 or Leave_MtrunA17Chr3g0130451 or Leave_MtrunA17Chr3g0130461 or Leave_MtrunA17Chr8g0348521.
- Leave_PROTON + Leave_NADPH + Leave_Quinones ⇌ Leave_NADP + Leave_Reduced-Quinones in the C. NAD(P)H dehydrogenase (quinone), encoded by Leave_MtrunA17Chr3g0084161 or Leave_MtrunA17Chr1g0195541 or Leave_MtrunA17Chr3g0130441 or Leave_MtrunA17Chr3g0130451 or Leave_MtrunA17Chr3g0130461 or Leave_MtrunA17Chr2g0281301 or Leave_MtrunA17Chr3g0084201 or Leave_MtrunA17Chr3g0143171 or Leave_MtrunA17Chr5g0425791 or Leave_MtrunA17Chr3R0289460 or Leave_MtrunA17Chr3g0131851 or Leave_MtrunA17Chr3g0082411 or Leave_MtrunA17Chr8g0353131 or Leave_MtrunA17Chr3g0126861 or Leave_MtrunA17Chr2g0281281 or Leave_MtrunA17Chr1g0153231 or Leave_MtrunA17Chr3g0084221 or Leave_MtrunA17Chr7g0245851.
- Leave_OXYGEN-MOLECULE + Leave_PROTON + Leave_NADPH ⇌ Leave_NADP + Leave_HYDROGEN-PEROXIDE in the C. NAD(P)H oxidase, encoded by Leave_MtrunA17Chr8g0387591 or Leave_MtrunA17Chr2g0291481 or Leave_MtrunA17Chr8g0348521 or Leave_MtrunA17Chr4g0061441 or Leave_MtrunA17Chr2g0301511.
- Leave_OXYGEN-MOLECULE + Leave_PROTON + Leave_NADH ⇌ Leave_NAD + Leave_HYDROGEN-PEROXIDE in the C. NAD(P)H oxidase, encoded by Leave_MtrunA17Chr8g0387591 or Leave_MtrunA17Chr2g0291481 or Leave_MtrunA17Chr8g0348521 or Leave_MtrunA17Chr4g0061441 or Leave_MtrunA17Chr2g0301511.
- Leave_WATER + Leave_NAD + Leave_GLYCOLALDEHYDE ⇌ 2 Leave_PROTON + Leave_GLYCOLLATE + Leave_NADH in the C. Glycolaldehyde dehydrogenase, no gene assigned.
- Leave_PROTON [compartment X] + Leave_GLYCOLLATE [compartment X] ⇌ Leave_PROTON [C] + Leave_GLYCOLLATE [C]. TXC Glycolate, no gene assigned.
- 4 Leave_PROTON [H] + Leave_GTP [H] ⇌ 4 Leave_PROTON [C] + Leave_GTP [C]. THC GTP, no gene assigned.
- Leave_GTP + Leave_OXALACETIC_ACID → Leave_CARBON-DIOXIDE + Leave_PHOSPHO-ENOL-PYRUVATE + Leave_GDP in the C. phosphoenolpyruvate carboxykinase (GTP), encoded by Leave_MtrunA17Chr1g0148101 or Leave_MtrunA17Chr7g0238121 or Leave_MtrunA17Chr3g0141011 or Leave_MtrunA17Chr2g0315891 or Leave_MtrunA17Chr8g0366821 or Leave_MtrunA17Chr4g0041131 or Leave_MtrunA17Chr1g0198921 or Leave_MtrunA17Chr8g0360571 or Leave_MtrunA17Chr0c01g0489521 or Leave_MtrunA17Chr2g0325821 or Leave_MtrunA17Chr5g0411471.
- Leave_CARBON-DIOXIDE [H] ⇌ Leave_CARBON-DIOXIDE [C]. THC CO2, no gene assigned.
- Leave_CARBON-DIOXIDE [M] ⇌ Leave_CARBON-DIOXIDE [C]. TMC CO2, no gene assigned.
- Leave_CARBON-DIOXIDE [compartment X] ⇌ Leave_CARBON-DIOXIDE [C]. TXC CO2, no gene assigned.
- Leave_Pi [C] + Leave_PROTON [H] + Leave_PHOSPHO-ENOL-PYRUVATE [H] ⇌ Leave_PROTON [C] + Leave_Pi [H] + Leave_PHOSPHO-ENOL-PYRUVATE [C]. THC PEP Pi, no gene assigned.
- Leave_PROTON [H] + Leave_L-ASPARTATE [H] ⇌ Leave_PROTON [C] + Leave_L-ASPARTATE [C]. THC L-ASPARTATE, no gene assigned.
- Leave_PROTON [M] + Leave_L-ASPARTATE [M] ⇌ Leave_PROTON [C] + Leave_L-ASPARTATE [C]. TMC L-ASPARTATE, no gene assigned.
- Leave_PROTON [compartment X] + Leave_L-ASPARTATE [compartment X] ⇌ Leave_PROTON [C] + Leave_L-ASPARTATE [C]. TXC L-ASPARTATE, no gene assigned.
- 3.6869 Leave_ATP [C] + 1943.62 Leave_WATER [C] + 33.193 Leave_Charged-CYS-tRNAs [C] + 12.6532 Leave_CIT [C] + 158.119 Leave_UDP-L-ARABINOSE [C] + 62.4007 Leave_LINOLENIC_ACID [C] + 28.7804 Leave_MYO-INOSITOL [C] + 14.24 Leave_SUC [C] + 0.76288 Leave_CPD1F-114 [H] + 1099.11 Leave_WATER [G] + 22.4685 Leave_MAL [C] + 117.336 Leave_GLT [C] + 3.6869 Leave_GTP [C] + 4.4757 Leave_L-ASPARTATE [C] + 91.091 Leave_LINOLEIC_ACID [C] + 26.0861 Leave_OLEATE-CPD [C] + 31.1176 Leave_PALMITATE [C] + 14.92 Leave_STEARIC_ACID [C] + 109.783 Leave_SUCROSE [C] + 3.6869 Leave_CTP [C] + 12.7038 Leave_SER [C] + 146.006 Leave_Charged-ALA-tRNAs [C] + 61.5286 Leave_GLC [C] + 37.2491 Leave_Charged-ARG-tRNAs [C] + 72.5143 Leave_ASN [C] + 82.1421 Leave_Charged-ASN-tRNAs [C] + 82.1564 Leave_Charged-ASP-tRNAs [C] + 3.6869 Leave_UTP [C] + 5.6334 Leave_DCTP [C] + 5.6334 Leave_DGTP [C] + 9.1914 Leave_TTP [C] + 76.1983 Leave_BETA-D-FRUCTOSE [C] + 72.0424 Leave_Charged-GLT-tRNAs [C] + 72.0305 Leave_Charged-GLN-tRNAs [C] + 17.609 Leave_GLY [C] + 182.367 Leave_Charged-GLY-tRNAs [C] + 36.0025 Leave_Charged-HIS-tRNAs [C] + 3.6657 Leave_ILE [C] + 5.837 Leave_Charged-ILE-tRNAs [C] + 58.0566 Leave_Charged-LEU-tRNAs [C] + 80.3878 Leave_Charged-LYS-tRNAs [C] + 26.9522 Leave_Charged-MET-tRNAs [C] + 10.5317 Leave_PHE [C] + 63.3173 Leave_Charged-PHE-tRNAs [C] + 3.9522 Leave_PRO [C] + 43.8033 Leave_Charged-PRO-tRNAs [C] + 33.8528 Leave_COUMARYL-ALCOHOL [C] + 46.4762 Leave_SINAPYL-ALCOHOL [C] + 358.382 Leave_CONIFERYL-ALCOHOL [C] + 27.7522 Leave_CPD-8046 [C] + 77.7427 Leave_GDP-L-GALACTOSE [C] + 22.7168 Leave_UDP-L-RHAMNOSE [C] + 9.1914 Leave_DATP [C] + 7.8481 Leave_5-OXOPROLINE [C] + 76.7522 Leave_Charged-SER-tRNAs [C] + 6.2718 Leave_THR [C] + 82.3522 Leave_Charged-THR-tRNAs [C] + 54.0601 Leave_Charged-TRP-tRNAs [C] + 64.1407 Leave_Charged-TYR-tRNAs [C] + 292.317 Leave_UDP-D-GALACTURONATE [C] + 12.6499 Leave_VAL [C] + 49.4819 Leave_Charged-VAL-tRNAs [C] + 30.2059 Leave_GUANOSINE_DIPHOSPHATE_FUCOSE [G] + 1509.3 Leave_CELLULOSE [G] + 250.52 Leave_GDP-MANNOSE [G] + 818.384 Leave_UDP-D-XYLOSE [G] + 2.4177 Leave_CHLOROPHYLL-B [H] + 4.3721 Leave_CHLOROPHYLL-A [H] → 1059.3 Leave_PROTON [C] + 33.193 Leave_CYS-tRNAs [C] + 473.153 Leave_UDP [C] + 44.3967 Leave_PPI [C] + 77.7427 Leave_GDP [C] + 146.006 Leave_ALA-tRNAs [C] + 37.2491 Leave_ARG-tRNAs [C] + 82.1421 Leave_ASN-tRNAs [C] + 82.1564 Leave_ASP-tRNAs [C] + 72.0424 Leave_GLT-tRNAs [C] + 72.0305 Leave_GLN-tRNAs [C] + 182.367 Leave_GLY-tRNAs [C] + 36.0025 Leave_HIS-tRNAs [C] + 5.837 Leave_ILE-tRNAs [C] + 58.0566 Leave_LEU-tRNAs [C] + 80.3878 Leave_LYS-tRNAs [C] + 26.9522 Leave_MET-tRNAs [C] + 63.3173 Leave_PHE-tRNAs [C] + 43.8033 Leave_PRO-tRNAs [C] + 76.7522 Leave_SER-tRNAs [C] + 82.3522 Leave_THR-tRNAs [C] + 54.0601 Leave_TRP-tRNAs [C] + 64.1407 Leave_TYR-tRNAs [C] + 49.4819 Leave_VAL-tRNAs [C] + 1099.11 Leave_PROTON [G] + 818.384 Leave_UDP [G] + 280.726 Leave_GDP [G] + 1.182 BiomassShoot [cytosol]. BiomassWithOutStarch, no gene assigned. Closed in the default model.
- 3 Leave_PROTON [M] + Leave_PPI [M] ⇌ 3 Leave_PROTON [C] + Leave_PPI [C]. TMC PPI, no gene assigned.
- Leave_OXALACETIC_ACID + Leave_PPI → Leave_CARBON-DIOXIDE + Leave_Pi + Leave_PHOSPHO-ENOL-PYRUVATE in the C. phosphoenolpyruvate carboxykinase (diphosphate), encoded by Leave_MtrunA17Chr1g0148101 or Leave_MtrunA17Chr7g0238121 or Leave_MtrunA17Chr3g0141011 or Leave_MtrunA17Chr2g0315891 or Leave_MtrunA17Chr8g0366821 or Leave_MtrunA17Chr4g0041131 or Leave_MtrunA17Chr1g0198921 or Leave_MtrunA17Chr8g0360571 or Leave_MtrunA17Chr0c01g0489521 or Leave_MtrunA17Chr2g0325821 or Leave_MtrunA17Chr5g0411471.
- 2 Leave_PROTON [H] + Leave_Pi [H] ⇌ Leave_Pi [C] + 2 Leave_PROTON [C]. THC Pi H+, no gene assigned.
- Leave_PROTON [H] + Leave_L-GAMMA-GLUTAMYLCYSTEINE [H] ⇌ Leave_PROTON [C] + Leave_L-GAMMA-GLUTAMYLCYSTEINE [C]. THC L-GAMMA-GLUTAMYLCYSTEINE, no gene assigned.
- Leave_PROTON [H] + Leave_LINOLEIC_ACID [H] ⇌ Leave_PROTON [C] + Leave_LINOLEIC_ACID [C]. THC LINOLEIC ACID, no gene assigned.
- Leave_PROTON [H] + Leave_LINOLENIC_ACID [H] ⇌ Leave_PROTON [C] + Leave_LINOLENIC_ACID [C]. THC LINOLENIC ACID, no gene assigned.
- 0.25 Leave_ATP + Leave_LINOLENIC_ACID → 0.25 Leave_Pi + 0.25 Leave_PROTON + 0.25 Leave_ADP in the C. TCE LINOLENIC ACID, no gene assigned.
- Leave_PROTON [C] + Leave_LYS [H] ⇌ Leave_PROTON [H] + Leave_LYS [C]. THC LYS, no gene assigned.
- 0.25 Leave_ATP + Leave_LYS + 0.25 Root_ATP → 0.25 Leave_Pi + 0.25 Leave_PROTON + 0.25 Leave_ADP + 0.25 Root_Pi + 0.25 Root_PROTON + 0.25 Root_ADP + Root_LYS in the C. TSR_LYS, no gene assigned.
- 2 Leave_PROTON [H] + Leave_METHYLENE-THF [H] ⇌ 2 Leave_PROTON [C] + Leave_METHYLENE-THF [C]. THC METHYLENE-THF, no gene assigned.
- 2 Leave_PROTON [M] + Leave_METHYLENE-THF [M] ⇌ 2 Leave_PROTON [C] + Leave_METHYLENE-THF [C]. TMC METHYLENE-THF, no gene assigned.
- 2 Leave_PROTON [C] + Leave_MG+2 [H] ⇌ 2 Leave_PROTON [H] + Leave_MG+2 [C]. THC MG+2, no gene assigned.
- Leave_PROTON [H] + Leave_NITRITE [H] ⇌ Leave_PROTON [C] + Leave_NITRITE [C]. THC NITRITE, no gene assigned.
- Leave_PROTON [H] + Leave_OLEATE-CPD [H] ⇌ Leave_PROTON [C] + Leave_OLEATE-CPD [C]. THC OLEATE-CPD, no gene assigned.
- Leave_PROTON [H] + Leave_OROTATE [H] ⇌ Leave_PROTON [C] + Leave_OROTATE [C]. THC OROTATE, no gene assigned.
- Leave_PROTON [H] + Leave_P-AMINO-BENZOATE [H] ⇌ Leave_PROTON [C] + Leave_P-AMINO-BENZOATE [C]. THC P-AMINO-BENZOATE, no gene assigned.
- Leave_PROTON [M] + Leave_P-AMINO-BENZOATE [M] ⇌ Leave_PROTON [C] + Leave_P-AMINO-BENZOATE [C]. TMC P-AMINO-BENZOATE, no gene assigned.
- Leave_PROTON [H] + Leave_PALMITATE [H] ⇌ Leave_PROTON [C] + Leave_PALMITATE [C]. THC PALMITATE, no gene assigned.
- 4 Leave_PROTON [H] + Leave_PAPS [H] ⇌ 4 Leave_PROTON [C] + Leave_PAPS [C]. THC PAPS, no gene assigned.
- Leave_PROTON [H] + Leave_PYRUVATE [H] ⇌ Leave_PROTON [C] + Leave_PYRUVATE [C]. THC PYRUVATE, no gene assigned.
- Leave_PROTON [H] + Leave_RIBOFLAVIN [H] ⇌ Leave_PROTON [C] + Leave_RIBOFLAVIN [C]. THC RIBOFLAVIN, no gene assigned.
- Leave_PROTON [C] + Leave_S-ADENOSYLMETHIONINE [H] + Leave_ADENOSYL-HOMO-CYS [C] ⇌ Leave_PROTON [H] + Leave_ADENOSYL-HOMO-CYS [H] + Leave_S-ADENOSYLMETHIONINE [C]. THC SAM SHAC, no gene assigned.
- 2 Leave_PROTON [H] + Leave_SULFATE [H] ⇌ 2 Leave_PROTON [C] + Leave_SULFATE [C]. THC SO4, no gene assigned.
- Leave_PROTON [H] + Leave_STEARIC_ACID [H] ⇌ Leave_PROTON [C] + Leave_STEARIC_ACID [C]. THC STEARIC ACID, no gene assigned.
- 2 Leave_PROTON [H] + Leave_THF [H] ⇌ 2 Leave_PROTON [C] + Leave_THF [C]. THC THF, no gene assigned.
- Leave_PROTON [C] + Leave_THIAMINE [H] ⇌ Leave_PROTON [H] + Leave_THIAMINE [C]. THC THIAMINE, no gene assigned.
- Leave_NAD + Leave_WATER + Leave_GLY ⇌ 2 Leave_PROTON + Leave_GLYOX + Leave_NADH + Leave_AMMONIA in the H. glycine dehydrogenase, encoded by Leave_MtrunA17Chr1g0151501.
- 2 Leave_PROTON + Leave_2-OXOBUTANOATE + Leave_AMMONIA + Leave_SUC ⇌ Leave_WATER + Leave_O-SUCCINYL-L-HOMOSERINE in the H. METBALT-RXN, encoded by Leave_MtrunA17Chr7g0217761 or Leave_MtrunA17Chr6g0453481.
- Leave_CYS + Leave_O-SUCCINYL-L-HOMOSERINE ⇌ Leave_PROTON + Leave_L-CYSTATHIONINE + Leave_SUC in the H. cystathionine γ-synthase, encoded by Leave_MtrunA17Chr7g0217761 or Leave_MtrunA17Chr1g0181151 or Leave_MtrunA17Chr6g0453481 or Leave_MtrunA17Chr1g0189071.
- Leave_NAD + Leave_GLYCOLLATE ⇌ Leave_PROTON + Leave_GLYOX + Leave_NADH in the H. glyoxylate reductase, encoded by Leave_MtrunA17Chr2g0331641 or Leave_MtrunA17Chr4g0004711 or Leave_MtrunA17Chr4g0004721 or Leave_MtrunA17Chr7g0246361 or Leave_MtrunA17Chr4g0004681.
- Leave_NADP + Leave_GLYCOLLATE ⇌ Leave_PROTON + Leave_GLYOX + Leave_NADPH in the H. glyoxylate reductase (NADP+), encoded by Leave_MtrunA17Chr4g0004721 or Leave_MtrunA17Chr8g0351111 or Leave_MtrunA17Chr7g0246361 or Leave_MtrunA17Chr2g0331641 or Leave_MtrunA17Chr4g0004681 or Leave_MtrunA17Chr8g0351141 or Leave_MtrunA17Chr1g0210971.
- Leave_PROTON + Leave_NADPH + Leave_Quinones ⇌ Leave_NADP + Leave_Reduced-Quinones in the H. NAD(P)H dehydrogenase (quinone), encoded by Leave_MtrunA17Chr3g0084161 or Leave_MtrunA17Chr1g0195541 or Leave_MtrunA17Chr3g0130441 or Leave_MtrunA17Chr3g0130451 or Leave_MtrunA17Chr3g0130461 or Leave_MtrunA17Chr2g0281301 or Leave_MtrunA17CPg0493341 or Leave_MtrunA17Chr3g0084201 or Leave_MtrunA17Chr3g0143171 or Leave_MtrunA17Chr5g0425791 or Leave_MtrunA17CPg0492431 or Leave_MtrunA17Chr3R0289460 or Leave_MtrunA17Chr3g0131851 or Leave_MtrunA17Chr3g0082411 or Leave_MtrunA17Chr8g0353131 or Leave_MtrunA17Chr7R0042170 or Leave_MtrunA17Chr7g0222101 or Leave_MtrunA17Chr3g0126861 or Leave_MtrunA17Chr2g0281281 or Leave_MtrunA17Chr1g0153231 or Leave_MtrunA17Chr3g0084221 or Leave_MtrunA17Chr7g0245851 or Leave_MtrunA17CPg0492271.
- 3 Leave_NADP + Leave_PHYTYL-PYROPHOSPHATE ⇌ 3 Leave_PROTON + 3 Leave_NADPH + Leave_GERANYLGERANYL-PP in the H. geranylgeranyl diphosphate reductase, encoded by Leave_MtrunA17Chr5g0440511.
- Leave_MAL + Leave_NADP ⇌ Leave_PROTON + Leave_OXALACETIC_ACID + Leave_NADPH in the H. malate dehydrogenase [NAD(P)+], encoded by Leave_MtrunA17Chr1g0167651 or Leave_MtrunA17Chr1g0187751 or Leave_MtrunA17Chr1g0197371 or Leave_MtrunA17Chr4g0049321 or Leave_MtrunA17Chr8g0360501 or Leave_MtrunA17Chr2R0100000.
- Leave_PROTON + Leave_NADPH + Leave_PLASTOQUINONE ⇌ Leave_NADP + Leave_PLASTOQUINOL-1 in the H. NAD(P)H dehydrogenase (plastoquinone), encoded by Leave_MtrunA17Chr7g0232021.
- Leave_NADP + Leave_CHOLINE ⇌ Leave_PROTON + Leave_NADPH + Leave_BETAINE_ALDEHYDE in the H. choline monooxygenase (NADP), encoded by Leave_MtrunA17Chr4g0071591.
- Leave_NADP + Leave_GLYCERATE ⇌ Leave_PROTON + Leave_NADPH + Leave_OH-PYR in the H. hydroxypyruvate reductase (NADP+), encoded by Leave_MtrunA17Chr8g0351111 or Leave_MtrunA17Chr8g0351141 or Leave_MtrunA17Chr1g0210971.
- Leave_PROTON + Leave_NADH + Leave_Quinones ⇌ Leave_NAD + Leave_Reduced-Quinones in the H. NAD(P)H dehydrogenase (quinone), encoded by Leave_MtrunA17Chr3g0084161 or Leave_MtrunA17Chr1g0195541 or Leave_MtrunA17Chr3g0130441 or Leave_MtrunA17Chr3g0130451 or Leave_MtrunA17Chr3g0130461 or Leave_MtrunA17Chr2g0281301 or Leave_MtrunA17CPg0493341 or Leave_MtrunA17Chr3g0084201 or Leave_MtrunA17Chr3g0143171 or Leave_MtrunA17Chr5g0425791 or Leave_MtrunA17CPg0492431 or Leave_MtrunA17Chr3R0289460 or Leave_MtrunA17Chr3g0131851 or Leave_MtrunA17Chr3g0082411 or Leave_MtrunA17Chr8g0353131 or Leave_MtrunA17Chr7R0042170 or Leave_MtrunA17Chr7g0222101 or Leave_MtrunA17Chr3g0126861 or Leave_MtrunA17Chr2g0281281 or Leave_MtrunA17Chr1g0153231 or Leave_MtrunA17Chr3g0084221 or Leave_MtrunA17Chr7g0245851 or Leave_MtrunA17CPg0492271.
- Leave_NAD + 2 Leave_WATER + Leave_L-DELTA1-PYRROLINE_5-CARBOXYLATE ⇌ Leave_PROTON + Leave_GLT + Leave_NADH in the H. 1-pyrroline-5-carboxylate dehydrogenase, no gene assigned.
- Leave_NAD + Leave_PYRUVATE + Leave_CO-A ⇌ Leave_CARBON-DIOXIDE + Leave_NADH + Leave_ACETYL-COA in the H. PYRUVDEH-RXN, encoded by Leave_MtrunA17Chr7g0276281 or Leave_MtrunA17Chr7g0216531 or Leave_MtrunA17Chr8g0345911 or Leave_MtrunA17Chr3g0116801.
- Leave_WATER + Leave_Oxidized-flavodoxins + Leave_CARBON-MONOXIDE ⇌ Leave_CARBON-DIOXIDE + Leave_Reduced-flavodoxins in the H. carbon-monoxide dehydrogenase (acceptor), no gene assigned.
- 2 Leave_S-ADENOSYLMETHIONINE + Leave_COPROPORPHYRINOGEN_III ⇌ 2 Leave_CARBON-DIOXIDE + 2 Leave_MET + Leave_PROTOPORPHYRINOGEN + 2 Leave_CH33ADO in the H. coproporphyrinogen dehydrogenase, encoded by Leave_MtrunA17Chr5g0448441.
- 0.25 Leave_ATP [C] + Leave_MET [H] → 0.25 Leave_Pi [C] + 0.25 Leave_PROTON [C] + 0.25 Leave_ADP [C] + Leave_MET [C]. THC MET_1, no gene assigned.
- 0.25 Leave_ATP + Leave_MET → 0.25 Leave_Pi + 0.25 Leave_PROTON + 0.25 Leave_ADP in the C. TCE MET, no gene assigned.
- Leave_PROTON [C] + Leave_CIT [C] + Leave_MAL [M] ⇌ Leave_MAL [C] + Leave_PROTON [M] + Leave_CIT [M]. TMC MAL CIT, no gene assigned.
- Leave_MAL [C] + Leave_OXALACETIC_ACID [H] ⇌ Leave_MAL [H] + Leave_OXALACETIC_ACID [C]. THC OAA MAL, no gene assigned.
- Leave_PROTON [C] + Leave_OXALACETIC_ACID [M] + Leave_THREO-DS-ISO-CITRATE [C] ⇌ Leave_OXALACETIC_ACID [C] + Leave_PROTON [M] + Leave_THREO-DS-ISO-CITRATE [M]. TMC OAA ISOCITRATE, no gene assigned.
- Leave_MAL [C] + Leave_OXALACETIC_ACID [M] ⇌ Leave_OXALACETIC_ACID [C] + Leave_MAL [M]. TMC OAA MAL, no gene assigned.
- Leave_MAL + Leave_NADP ⇌ Leave_PROTON + Leave_OXALACETIC_ACID + Leave_NADPH in the M. malate dehydrogenase [NAD(P)+], encoded by Leave_MtrunA17Chr1g0187751 or Leave_MtrunA17Chr1g0197371 or Leave_MtrunA17Chr8g0360501 or Leave_MtrunA17Chr2R0100000.
- Leave_FORMATE + Leave_NADP ⇌ Leave_CARBON-DIOXIDE + Leave_NADPH in the M. formate dehydrogenase (NADP+), encoded by Leave_MtrunA17Chr6g0450821 or Leave_MtrunA17Chr6g0450811.
- Leave_PYRUVATE + Leave_NAD + Leave_CO-A ⇌ Leave_CARBON-DIOXIDE + Leave_NADH + Leave_ACETYL-COA in the M. PYRUVDEH-RXN, encoded by Leave_MtrunA17Chr8g0364201 or Leave_MtrunA17Chr7g0276281 or Leave_MtrunA17Chr5g0414991 or Leave_MtrunA17Chr7g0216531 or Leave_MtrunA17Chr7g0214101.
- Leave_2-KETOGLUTARATE + Leave_CARBON-DIOXIDE + Leave_NADPH ⇌ Leave_THREO-DS-ISO-CITRATE + Leave_NADP in the M. RXN-7712, encoded by Leave_MtrunA17Chr8g0370691 or Leave_MtrunA17Chr5g0406691 or Leave_MtrunA17Chr2g0309401 or Leave_MtrunA17Chr3g0133741.
- Leave_PROTON + Leave_NADPH + Leave_Quinones ⇌ Leave_NADP + Leave_Reduced-Quinones in the M. NAD(P)H dehydrogenase (quinone), encoded by Leave_MtrunA17Chr3g0084161 or Leave_MtrunA17Chr1g0195541 or Leave_MtrunA17Chr3g0130441 or Leave_MtrunA17Chr3g0130451 or Leave_MtrunA17Chr3g0130461 or Leave_MtrunA17Chr2g0281301 or Leave_MtrunA17Chr3g0084201 or Leave_MtrunA17Chr3g0143171 or Leave_MtrunA17Chr5g0425791 or Leave_MtrunA17Chr3R0289460 or Leave_MtrunA17Chr3g0131851 or Leave_MtrunA17Chr3g0082411 or Leave_MtrunA17Chr8g0353131 or Leave_MtrunA17Chr3g0126861 or Leave_MtrunA17Chr2g0281281 or Leave_MtrunA17Chr1g0153231 or Leave_MtrunA17Chr3g0084221 or Leave_MtrunA17Chr7g0245851.
- Leave_NADP + Leave_CO-A + Leave_SUCC-S-ALD ⇌ Leave_PROTON + Leave_NADPH + Leave_SUC-COA in the M. succinate-semialdehyde dehydrogenase (acylating), encoded by Leave_MtrunA17Chr2g0310091.
- Leave_NADP + Leave_CPD-9905 ⇌ Leave_PROTON + Leave_NADPH + Leave_CPD-7092 in the M. momilactone-A synthase, encoded by Leave_MtrunA17Chr7g0270441 or Leave_MtrunA17Chr7R0314100 or Leave_MtrunA17Chr7g0270461 or Leave_MtrunA17Chr7g0270471.
- Leave_NAD + Leave_CPD-9905 ⇌ Leave_PROTON + Leave_NADH + Leave_CPD-7092 in the M. momilactone-A synthase, encoded by Leave_MtrunA17Chr7g0270441 or Leave_MtrunA17Chr7R0314100 or Leave_MtrunA17Chr7g0270461 or Leave_MtrunA17Chr7g0270471.
- Leave_WATER + Leave_NAD + Leave_GLY ⇌ 2 Leave_PROTON + Leave_NADH + Leave_GLYOX + Leave_AMMONIA in the M. glycine dehydrogenase, encoded by Leave_MtrunA17Chr1g0151501.
- 0.25 Leave_ATP [C] + Leave_AMMONIA [M] → 0.25 Leave_Pi [C] + 0.25 Leave_PROTON [C] + 0.25 Leave_ADP [C] + Leave_AMMONIA [C]. TMC NH3_2, no gene assigned.
- Leave_WATER + Leave_DCMP ⇌ Leave_AMMONIA + Leave_DUMP in the C. dCMP deaminase, encoded by Leave_MtrunA17Chr4g0057411.
- Leave_ATP + Leave_AMMONIA + Leave_XANTHOSINE-5-PHOSPHATE ⇌ Leave_PROTON + Leave_AMP + Leave_PPI + Leave_GMP in the C. GMP synthase, encoded by Leave_MtrunA17Chr8g0386931 or Leave_MtrunA17Chr2g0279701 or Leave_MtrunA17Chr5g0420791.
- Leave_ATP + Leave_CO-A + Leave_MALONATE ⇌ Leave_AMP + Leave_PPI + Leave_MALONYL-COA in the C. RXN-12359, encoded by Leave_MtrunA17Chr4g0004831 or Leave_MtrunA17Chr4g0004841.
- Leave_PPI + Leave_IMP ⇌ Leave_PRPP + Leave_HYPOXANTHINE in the C. hypoxanthine phosphoribosyltransferase, encoded by Leave_MtrunA17Chr1g0201171.
- Leave_WATER + Leave_PPI → 2 Leave_Pi + Leave_PROTON in the C. inorganic diphosphatase, encoded by Leave_MtrunA17Chr2g0280151 or Leave_MtrunA17Chr1g0182331 or Leave_MtrunA17Chr5g0404551 or Leave_MtrunA17Chr4g0064741 or Leave_MtrunA17Chr7g0276441.
- Leave_PROTON [M] + Leave_PYRUVATE [M] ⇌ Leave_PROTON [C] + Leave_PYRUVATE [C]. TMC PYRUVATE H+, no gene assigned.
- 2 Leave_PROTON [M] + Leave_Pi [M] ⇌ Leave_Pi [C] + 2 Leave_PROTON [C]. TMC Pi H+, no gene assigned.
- Leave_PROTON [C] + Leave_SUC [M] + Leave_CIS-ACONITATE [C] ⇌ Leave_SUC [C] + Leave_PROTON [M] + Leave_CIS-ACONITATE [M]. TMC SUC ACONITATE, no gene assigned.
- 2 Leave_PROTON [M] + Leave_THF [M] ⇌ 2 Leave_PROTON [C] + Leave_THF [C]. TMC THF, no gene assigned.
- Leave_PROTON [compartment X] + Leave_GLYCERATE [compartment X] ⇌ Leave_PROTON [C] + Leave_GLYCERATE [C]. TXC GLYCERATE, no gene assigned.
- Leave_ATP + Leave_GLYCERATE → Leave_PROTON + Leave_ADP + Leave_2-PG in the C. glycerate 2-kinase, encoded by Leave_MtrunA17Chr2g0327141 or Leave_MtrunA17Chr1g0177201 or Leave_MtrunA17Chr4g0018911.
- 2 Leave_PROTON [compartment X] + Leave_MAL [compartment X] ⇌ 2 Leave_PROTON [C] + Leave_MAL [C]. TXC MAL, no gene assigned.
- Leave_MAL + Leave_NADP ⇌ Leave_PROTON + Leave_OXALACETIC_ACID + Leave_NADPH in the C. malate dehydrogenase [NAD(P)+], encoded by Leave_MtrunA17Chr1g0167651 or Leave_MtrunA17Chr1g0187751 or Leave_MtrunA17Chr1g0197371 or Leave_MtrunA17Chr2R0100000 or Leave_MtrunA17Chr8g0334691.
- Leave_NADP + Leave_CPD-9905 ⇌ Leave_PROTON + Leave_NADPH + Leave_CPD-7092 in the C. momilactone-A synthase, encoded by Leave_MtrunA17Chr7g0270441 or Leave_MtrunA17Chr7R0314100 or Leave_MtrunA17Chr7g0270461 or Leave_MtrunA17Chr7g0270471.
- Leave_NAD + Leave_CPD-9905 ⇌ Leave_PROTON + Leave_NADH + Leave_CPD-7092 in the C. momilactone-A synthase, encoded by Leave_MtrunA17Chr7g0270441 or Leave_MtrunA17Chr7R0314100 or Leave_MtrunA17Chr7g0270461 or Leave_MtrunA17Chr7g0270471.
- Leave_PROTON + Leave_NADH + Leave_Quinones ⇌ Leave_NAD + Leave_Reduced-Quinones in the C. NAD(P)H dehydrogenase (quinone), encoded by Leave_MtrunA17Chr3g0084161 or Leave_MtrunA17Chr1g0195541 or Leave_MtrunA17Chr3g0130441 or Leave_MtrunA17Chr3g0130451 or Leave_MtrunA17Chr3g0130461 or Leave_MtrunA17Chr2g0281301 or Leave_MtrunA17Chr3g0084201 or Leave_MtrunA17Chr3g0143171 or Leave_MtrunA17Chr5g0425791 or Leave_MtrunA17Chr3R0289460 or Leave_MtrunA17Chr3g0131851 or Leave_MtrunA17Chr3g0082411 or Leave_MtrunA17Chr8g0353131 or Leave_MtrunA17Chr3g0126861 or Leave_MtrunA17Chr2g0281281 or Leave_MtrunA17Chr1g0153231 or Leave_MtrunA17Chr3g0084221 or Leave_MtrunA17Chr7g0245851.
- Leave_NITRATE + Leave_Reduced-Quinones → Leave_WATER + Leave_NITRITE + Leave_Quinones in the C. RXN0-3501, encoded by Leave_MtrunA17Chr3g0115131 or Leave_MtrunA17Chr5g0424491 or Leave_MtrunA17Chr3g0115151.
- Leave_WATER [H] ⇌ Leave_WATER [C]. THC WATER, no gene assigned.
- Leave_WATER [M] ⇌ Leave_WATER [C]. TMC WATER, no gene assigned.
- Leave_WATER + Leave_PYRIDOXAL_PHOSPHATE ⇌ Leave_Pi + Leave_PYRIDOXAL in the C. pyridoxal phosphatase, encoded by Leave_MtrunA17Chr8g0389271 or Leave_MtrunA17Chr8g0341701 or Leave_MtrunA17Chr2g0330511.
- Leave_Pi [C] + Leave_XYLULOSE-5-PHOSPHATE [H] ⇌ Leave_Pi [H] + Leave_XYLULOSE-5-PHOSPHATE [C]. THC X5P Pi, no gene assigned.
- Leave_WATER + Leave_3-5-ADP ⇌ Leave_AMP + Leave_Pi in the H. 3′(2′),5′-bisphosphate nucleotidase, encoded by Leave_MtrunA17Chr8g0360681.
- Leave_Pi + Leave_MALTOTETRAOSE ⇌ Leave_MALTOTRIOSE + Leave_GLC-1-P in the H. maltodextrin phosphorylase, no gene assigned.
- Leave_Pi + Leave_1-4-alpha-D-Glucan ⇌ Leave_GLC-1-P in the H. phosphorylase, encoded by Leave_MtrunA17Chr4g0043041 or Leave_MtrunA17Chr6R0023180 or Leave_MtrunA17Chr6g0454401 or Leave_MtrunA17Chr6g0454411 or Leave_MtrunA17Chr2g0282731 or Leave_MtrunA17Chr3g0103771.
- 2 Leave_MALTOTRIOSE → Leave_GLC + Leave_MALTOPENTAOSE in the H. Disproportioning Enzyme Reaction, encoded by Leave_MtrunA17Chr3g0129201.
- 0.25 Leave_ATP [C] + Leave_GLC [H] → 0.25 Leave_Pi [C] + 0.25 Leave_PROTON [C] + 0.25 Leave_ADP [C] + Leave_GLC [C]. THC GLC_2, no gene assigned.
- Leave_MALTOSE + Leave_MALTOTRIOSE ⇌ Leave_GLC + Leave_MALTOTETRAOSE in the C. 4-α-glucanotransferase, encoded by Leave_MtrunA17Chr8g0365861 or Leave_MtrunA17Chr7g0255461.
- Leave_Pi + Leave_MALTOTETRAOSE ⇌ Leave_GLC-1-P + Leave_MALTOTRIOSE in the C. maltodextrin phosphorylase, no gene assigned.
- Leave_Pi + Leave_1-4-alpha-D-Glucan ⇌ Leave_GLC-1-P in the C. phosphorylase, encoded by Leave_MtrunA17Chr4g0043041 or Leave_MtrunA17Chr6R0023180 or Leave_MtrunA17Chr6g0454401 or Leave_MtrunA17Chr6g0454411 or Leave_MtrunA17Chr2g0282731 or Leave_MtrunA17Chr3g0103771.
- 2 Leave_PROTON [compartment X] + Leave_OXALACETIC_ACID [compartment X] ⇌ 2 Leave_PROTON [C] + Leave_OXALACETIC_ACID [C]. TXC OAA, no gene assigned.
- Leave_SUC [C] + Leave_OXALACETIC_ACID [M] ⇌ Leave_OXALACETIC_ACID [C] + Leave_SUC [M]. TMC OAA SUC, no gene assigned.
- Leave_Pi [C] + Leave_SUC [M] ⇌ Leave_SUC [C] + Leave_Pi [M]. TMC SUC Pi, no gene assigned.
- 0.25 Leave_ATP + Leave_SUC → 0.25 Leave_Pi + 0.25 Leave_PROTON + 0.25 Leave_ADP in the C. TCE SUC, no gene assigned.
- 2 Leave_PROTON [compartment X] + Leave_SO3 [compartment X] ⇌ 2 Leave_PROTON [C] + Leave_SO3 [C]. TXC SO3, no gene assigned.
- 2 Leave_PROTON [compartment X] + Leave_SULFATE [compartment X] ⇌ 2 Leave_PROTON [C] + Leave_SULFATE [C]. TXC SO4, no gene assigned.
- 3 Leave_PROTON [compartment X] + Leave_THREO-DS-ISO-CITRATE [compartment X] ⇌ 3 Leave_PROTON [C] + Leave_THREO-DS-ISO-CITRATE [C]. TXC THREO-DS-ISO-CITRATE, no gene assigned.
- 2 Leave_PROTON + Leave_SUC + Leave_AMMONIA + Leave_2-OXOBUTANOATE ⇌ Leave_WATER + Leave_O-SUCCINYL-L-HOMOSERINE in the C. METBALT-RXN, encoded by Leave_MtrunA17Chr7g0217761 or Leave_MtrunA17Chr6g0453481.
- Leave_CYS + Leave_O-SUCCINYL-L-HOMOSERINE ⇌ Leave_PROTON + Leave_SUC + Leave_L-CYSTATHIONINE in the C. cystathionine γ-synthase, encoded by Leave_MtrunA17Chr7g0217761 or Leave_MtrunA17Chr1g0181151 or Leave_MtrunA17Chr6g0453481 or Leave_MtrunA17Chr1g0189071.
- Leave_GLYCERATE + Leave_NADP ⇌ Leave_PROTON + Leave_NADPH + Leave_OH-PYR in the C. hydroxypyruvate reductase (NADP+), encoded by Leave_MtrunA17Chr8g0351111 or Leave_MtrunA17Chr8g0351141.
- Leave_PROTON + Leave_FAD + Leave_NADPH ⇌ Leave_NADP + Leave_FADH2 in the C. RXNDLN-22, encoded by Leave_MtrunA17Chr3g0132841 or Leave_MtrunA17Chr7g0264101 or Leave_MtrunA17Chr4g0072351.
- Leave_PROTON → Root_PROTON in the C. TSR_PROTON, no gene assigned.
- Root_PROTON → Leave_PROTON in the C. TRS_PROTON, no gene assigned.
- 2 Root_PROTON [H] + Root_10-FORMYL-THF [H] ⇌ 2 Root_PROTON [C] + Root_10-FORMYL-THF [C]. THC 10-FORMYL-THF, no gene assigned.
- 2 Root_PROTON [H] + Root_5-METHYL-THF [H] ⇌ 2 Root_PROTON [C] + Root_5-METHYL-THF [C]. THC 5-METHYL-THF, no gene assigned.
- Root_PROTON [H] + Root_ACET [H] ⇌ Root_PROTON [C] + Root_ACET [C]. THC ACET, no gene assigned.